One subsystem of AGORA2 Helicobacter pylori NQ4228, a genome-scale metabolic model of Helicobacter pylori NQ4228, version 2.01: 3 reactions and 1 gene.
Reactions are grouped by the subsystem they have in other AGORA2 strains.

1. 7alpha,12alpha-dihydroxy-3-oxochol-4-enoate hydro-lyase
   7alpha,12alpha-Dihydroxy-3-oxochol-4-enoate ⇌ Water + 12alpha-Hydroxy-3-oxochola-4,6-dienoate  (cytoplasm)
   Genes: WP_000955572.1

2. Glycodeoxycholate hydrolysis by bile salt hydrolase (EC 3.5.1.24), periplasmatic
   Glycodeoxycholic Acid + Water → deoxycholic acid + Glycine + proton  (periplasm)

3. Taurodeoxycholate hydrolysis by bile salt hydrolase (EC 3.5.1.24), periplasmatic
   Water + Taurodeoxycholic acid → deoxycholic acid + Taurine  (periplasm)

Subsystem: Bile acid metabolism